Purine metabolism (De novo) in an organism or community that the file does not name
Subsystem of SRR9221997.asm1 (Gibbons-Lab/2021_microbiome_course_data), a genome-scale metabolic model of an organism or community that the file does not name. It holds 3 reactions and 4 genes.
The model file names no subsystems; reactions are grouped by the subsystem or pathway that their identifiers have in BiGG, VMH, KEGG or MetaCyc, so a group may be only a fragment of its pathway.

reaction | equation | compartment | EC | gene rule | PMID
Phosphoribosylamine---glycine ligase | ATP + Glycine + 5-Phospho-beta-D-ribosylamine <=> ADP + N1-(5-Phospho-D-ribosyl)glycinamide + H+ + Phosphate | cytosol | 6.3.4.13 | k141_42_15 | -
Phosphoribosylformylglycinamidine cyclo-ligase | ATP + 2-(Formamido)-N1-(5-phospho-D-ribosyl)acetamidine => ADP + 5-amino-1-(5-phospho-D-ribosyl)imidazole + Phosphate + H+ | cytosol | 6.3.3.1 | k141_42_18 | -
Phosphoribosylaminoimidazole carboxylase  ATP dependent | 5-amino-1-(5-phospho-D-ribosyl)imidazole + ATP + CO2 + H2O => 5-amino-1-(5-phospho-D-ribosyl)imidazole-4-carboxylate + ADP + 2 H+ + Phosphate | cytosol | - | k141_42_28 and k141_42_29 | -

Genes: k141_42_28, k141_42_29, k141_42_15, k141_42_18